Serinicoccus-marinus (paromita98/RECONSTRUCTION-OF-GENOME-SCALE-METABOLIC-MODEL): Fe(II) oxidation
Organism: Serinicoccus marinus
8 reactions and 7 genes.

1. quinone reductase (rxn08976_c0), EC 1.6.5.2
   H+ + NADH + 2-Demethylmenaquinone 8 → NAD + 2-Demethylmenaquinol 8  (cytosol)
   Genes: NZ_CP043808_1_2278482_2277121

2. ubiquinol---cytochrome-c reductase (rxn12750_c0), EC 7.1.1.8, 1.10.2.2
   2 Cytochrome c3+ [extracellular space] + Ubiquinol-8 [extracellular space] → 2 H+ [cytosol] + 2 Cytochrome c2+ [extracellular space] + Ubiquinone-8 [extracellular space]
   Genes: NZ_CP043808_1_1119007_1120410

3. Ferrocytochrome-c:oxygen oxidoreductase (rxn00058_c0), EC 1.9.3.1
   4 H+ + O2 + 4 Cytochrome c2+ → 2 H2O + 4 Cytochrome c3+  (cytosol)
   Genes: NZ_CP043808_1_1110641_1111429 and NZ_CP043808_1_1111501_1113207

4. Ubiquinol:ferricytochrome-c oxidoreductase (rxn06106_c0), EC 7.1.1.8, 1.10.2.2
   2 Cytochrome c3+ + QH2 → 2 H+ + 2 Cytochrome c2+ + Q  (cytosol)
   Genes: NZ_CP043808_1_1119007_1120410

5. cytochrome-c reductase (menaquinol 7: 3 protons) (rxn10044_c0), EC 7.1.1.8, 1.10.2.2
   H+ [cytosol] + 2 Cytochrome c3+ [cytosol] + mql7 [cytosol] ⇌ 2 Cytochrome c2+ [cytosol] + 3 H+ [extracellular space] + Menaquinone 7 [cytosol]
   Genes: NZ_CP043808_1_1119007_1120410

6. quinone reductase (rxn05747_c0), EC 1.6.5.2
   H+ + NADH + Menaquinone 7 → NAD + mql7  (cytosol)
   Genes: NZ_CP043808_1_2278482_2277121

7. NADH:ubiquinone oxidoreductase (rxn06108_c0), EC 1.6.5.9
   H+ + NADH + Q → NAD + QH2  (cytosol)
   Genes: NZ_CP043808_1_2603597_2602425 and (NZ_CP043808_1_2613007_2611793 or NZ_CP043808_1_3171083_3169851)

8. cytochrome-c reductase (ubiquinol8: 4 protons translocated) (rxn13689_c0), EC 7.1.1.8, 1.10.2.2
   2 Cytochrome c3+ [cytosol] + Ubiquinol-8 [cytosol] → 2 Cytochrome c2+ [cytosol] + 2 H+ [extracellular space] + Ubiquinone-8 [cytosol]
   Genes: NZ_CP043808_1_1119007_1120410

Genes: NZ_CP043808_1_1110641_1111429, NZ_CP043808_1_1111501_1113207, NZ_CP043808_1_2278482_2277121, NZ_CP043808_1_1119007_1120410, NZ_CP043808_1_2603597_2602425, NZ_CP043808_1_2613007_2611793, NZ_CP043808_1_3171083_3169851